Lactobacillus plantarum 4_3 (Tjmoutinho/Lactobacillus): Atrazine degradation
Organism: Lactiplantibacillus plantarum 4_3
4 reactions and 3 genes.
The model file names no subsystems; reactions are grouped by the subsystem or pathway that their identifiers have in BiGG, VMH, KEGG or MetaCyc, so a group may be only a fragment of its pathway.

- H2O + H+ + Cyromazine ⇌ NH3 + N-Cyclopropylammeline in the cytosol. rxn04779 (EC 3.5.4.-), encoded by 1382366_._3_._peg_._3121.
- H2O + H+ + N-Cyclopropylammeline ⇌ NH3 + N-Cyclopropylammelide in the cytosol. rxn04780 (EC 3.5.4.-), encoded by 1382366_._3_._peg_._3121.
- H2O + H+ + N-Cyclopropylammelide ⇌ Cyanuric acid + Cyclopropylamine in the cytosol. rxn04781 (EC 3.5.4.-), encoded by 1382366_._3_._peg_._3121.
- H2O + Biuret ⇌ NH3 + Allophanate in the cytosol. biuret amidohydrolase (EC 3.5.1.84), encoded by 1382366_._3_._peg_._2602 or 1382366_._3_._peg_._2910.

Genes: 1382366_._3_._peg_._3121, 1382366_._3_._peg_._2602, 1382366_._3_._peg_._2910